One subsystem of KBase model GCF_000565195.1, a genome-scale metabolic model of Spiroplasma mirum ATCC 29335: 10 reactions and 6 genes.
The model file names no subsystems; reactions are grouped by the subsystem or pathway that their identifiers have in BiGG, VMH, KEGG or MetaCyc, so a group may be only a fragment of its pathway.

- Phosphate + N-Ribosylnicotinamide ⇌ H+ + Nicotinamide + Ribose 1-phosphate in the cytosol. N-Ribosylnicotinamide:orthophosphate ribosyltransferase (EC 2.4.2.1), encoded by P344_RS01500.
- H2O + Nicotinamide → NH3 + Niacin in the cytosol. Nicotinamide amidohydrolase (EC 3.5.1.19, 3.5.1.4), encoded by P344_RS00945.
- Phosphate + Nicotinate D-ribonucleoside ⇌ H+ + Niacin + Ribose 1-phosphate in the cytosol. Nicotinate D-ribonucleoside:orthophosphate ribosyltransferase (EC 2.4.2.1), encoded by P344_RS01500.
- PPi + Nicotinate ribonucleotide ⇌ PRPP + Niacin in the cytosol. Nicotinate D-ribonucleotide:diphosphate phosphoribosyltransferase (EC 2.4.2.11), encoded by P344_RS05030.
- H+ + PRPP + Quinolinate → CO2 + PPi + Nicotinate ribonucleotide in the cytosol. Nicotinate-nucleotide:pyrophosphate phosphoribosyltransferase (carboxylating) (EC 2.4.2.19), no gene assigned.
- ATP + Nicotinate ribonucleotide ⇌ PPi + Deamido-NAD in the cytosol. ATP:nicotinamide-nucleotide adenylyltransferase (EC 2.7.7.1, 2.7.7.18), encoded by P344_RS02380.
- ATP + NH3 + Deamido-NAD → NAD + PPi + AMP + 2 H+ in the cytosol. deamido-NAD+:ammonia ligase (AMP-forming) (EC 6.3.1.5, 6.3.5.1), encoded by P344_RS02205.
- ATP + NAD ⇌ NADP + ADP + H+ in the cytosol. ATP:NAD+ 2'-phosphotransferase (EC 2.7.1.23), encoded by P344_RS00860.
- O2 + L-Aspartate → H2O2 + H+ + Iminoaspartate in the cytosol. L-aspartate:oxygen oxidoreductase (EC 1.4.3.16), no gene assigned.
- Glycerone-phosphate + Iminoaspartate → 2 H2O + Phosphate + Quinolinate in the cytosol. glycerone phosphate:iminosuccinate alkyltransferase (cyclizing) (EC 2.5.1.72), no gene assigned.

Subsystem: Nicotinate and nicotinamide metabolism